One subsystem of AGORA2 Escherichia coli 99 1753, a genome-scale metabolic model of Escherichia coli 99 1753, version 2.01: 18 reactions and 11 genes.

1. Hydrolysis of L-alanyl-L-aspartate, EC 3.4.11.23
   L-alanyl-L-aspartate + H2O <-> L-alanine + L-aspartate  (cytosol)
   Genes: (WP_001018194.1 or BB95_RS22125) or BB95_RS00595 or BB95_RS09335 or BB95_RS18035 or BB95_RS21680 or (BB95_RS26525 or BB95_RS26530) or (WP_000133587.1 or BB95_RS08710) or (BB95_RS26525 or BB95_RS00350 or BB95_RS26530)

2. Hydrolysis of L-alanyl-L-glutamine, EC 3.4.11.23
   L-alanyl-L-glutamine + H2O <-> L-alanine + L-glutamine  (cytosol)
   Genes: (BB95_RS22125 or WP_001018194.1) or BB95_RS00595 or BB95_RS09335 or BB95_RS18035 or BB95_RS21680 or (BB95_RS26525 or BB95_RS26530) or (BB95_RS08710 or WP_000133587.1) or (BB95_RS26525 or BB95_RS00350 or BB95_RS26530)

3. Hydrolysis of L-alanyl-L-glutamate, EC 3.4.11.23
   L-alanyl-L-glutamate + H2O <-> L-alanine + L-glutamate  (cytosol)
   Genes: (BB95_RS22125 or WP_001018194.1) or BB95_RS00595 or BB95_RS09335 or BB95_RS18035 or BB95_RS21680 or (BB95_RS26525 or BB95_RS26530) or (BB95_RS08710 or WP_000133587.1) or (BB95_RS26530 or BB95_RS26525 or BB95_RS00350)

4. Hydrolysis of L-alanylglycine, EC 3.4.11.23
   L-alanylglycine + H2O <-> L-alanine + Glycine  (cytosol)
   Genes: (WP_001018194.1 or BB95_RS22125) or BB95_RS00595 or BB95_RS09335 or BB95_RS18035 or BB95_RS21680 or (BB95_RS26525 or BB95_RS26530) or (WP_000133587.1 or BB95_RS08710) or (BB95_RS26530 or BB95_RS00350 or BB95_RS26525)

5. Hydrolysis of L-alanyl-L-histidine, EC 3.4.11.23
   L-alanyl-L-histidine + H2O <-> L-alanine + L-histidine  (cytosol)
   Genes: (WP_001018194.1 or BB95_RS22125) or BB95_RS00595 or BB95_RS09335 or BB95_RS18035 or BB95_RS21680 or (BB95_RS26525 or BB95_RS26530) or (WP_000133587.1 or BB95_RS08710) or (BB95_RS26530 or BB95_RS26525 or BB95_RS00350)

6. Hydrolysis of L-alanyl-L-leucine, EC 3.4.11.23
   L-alanyl-L-leucine + H2O <-> L-alanine + L-leucine  (cytosol)
   Genes: (WP_001018194.1 or BB95_RS22125) or BB95_RS00595 or BB95_RS09335 or BB95_RS18035 or BB95_RS21680 or (BB95_RS26530 or BB95_RS26525) or (BB95_RS08710 or WP_000133587.1) or (BB95_RS26525 or BB95_RS00350 or BB95_RS26530)

7. Hydrolysis of L-alanyl-L-threonine, EC 3.4.11.23
   L-alanyl-L-threonine + H2O <-> L-alanine + L-threonine  (cytosol)
   Genes: (WP_001018194.1 or BB95_RS22125) or BB95_RS00595 or BB95_RS09335 or BB95_RS18035 or BB95_RS21680 or (BB95_RS26525 or BB95_RS26530) or (WP_000133587.1 or BB95_RS08710) or (BB95_RS26525 or BB95_RS00350 or BB95_RS26530)

8. Hydrolysis of L-methionyl-L-alanine, EC 3.4.11.23
   H2O + L-methionyl-L-alanine <-> L-alanine + L-methionine  (cytosol)
   Genes: (WP_001018194.1 or BB95_RS22125) or BB95_RS00595 or BB95_RS09335 or BB95_RS18035 or BB95_RS21680 or (BB95_RS26525 or BB95_RS26530) or (BB95_RS08710 or WP_000133587.1) or (BB95_RS26530 or BB95_RS26525 or BB95_RS00350)

9. Hydrolysis of Glycyl-L-methionine, EC 3.4.11.23
   Glycyl-L-methionine + H2O <-> Glycine + L-methionine  (cytosol)
   Genes: (WP_001018194.1 or BB95_RS22125) or BB95_RS00595 or BB95_RS09335 or BB95_RS18035 or BB95_RS21680 or (BB95_RS26525 or BB95_RS26530) or (BB95_RS08710 or WP_000133587.1) or (BB95_RS26525 or BB95_RS00350 or BB95_RS26530)

10. Hydrolysis of Glycyl-L-asparagine, EC 3.4.11.23
   Glycyl-L-asparagine + H2O <-> L-asparagine + Glycine  (cytosol)
   Genes: (WP_001018194.1 or BB95_RS22125) or BB95_RS00595 or BB95_RS09335 or BB95_RS18035 or BB95_RS21680 or (BB95_RS26525 or BB95_RS26530) or (BB95_RS08710 or WP_000133587.1) or (BB95_RS00350 or BB95_RS26525 or BB95_RS26530)

11. Hydrolysis of Glycyl-L-aspartate, EC 3.4.11.23
   Glycyl-L-aspartate + H2O <-> L-aspartate + Glycine  (cytosol)
   Genes: (BB95_RS22125 or WP_001018194.1) or BB95_RS00595 or BB95_RS09335 or BB95_RS18035 or BB95_RS21680 or (BB95_RS26525 or BB95_RS26530) or (WP_000133587.1 or BB95_RS08710) or (BB95_RS26530 or BB95_RS00350 or BB95_RS26525)

12. Hydrolysis of Glycyl-L-glutamine, EC 3.4.11.23
   Glycyl-L-glutamine + H2O <-> L-glutamine + Glycine  (cytosol)
   Genes: (WP_001018194.1 or BB95_RS22125) or BB95_RS00595 or BB95_RS09335 or BB95_RS18035 or BB95_RS21680 or (BB95_RS26530 or BB95_RS26525) or (BB95_RS08710 or WP_000133587.1) or (BB95_RS26530 or BB95_RS00350 or BB95_RS26525)

13. Hydrolysis of Glycyl-L-glutamate, EC 3.4.11.23
   Glycyl-L-glutamate + H2O <-> L-glutamate + Glycine  (cytosol)
   Genes: (BB95_RS22125 or WP_001018194.1) or BB95_RS00595 or BB95_RS09335 or BB95_RS18035 or BB95_RS21680 or (BB95_RS26530 or BB95_RS26525) or (WP_000133587.1 or BB95_RS08710) or (BB95_RS26530 or BB95_RS00350 or BB95_RS26525)

14. Hydrolysis of Glycylleucine, EC 3.4.11.2
   Glycylleucine + H2O <-> Glycine + L-leucine  (cytosol)
   Genes: (BB95_RS22125 or WP_001018194.1) or BB95_RS00595 or BB95_RS09335 or BB95_RS18035 or BB95_RS21680 or (BB95_RS26530 or BB95_RS26525) or (BB95_RS08710 or WP_000133587.1) or (BB95_RS26525 or BB95_RS00350 or BB95_RS26530)

15. Hydrolysis of Glycylphenylalanine, EC 3.4.11.2
   Glycylphenylalanine + H2O <-> Glycine + L-phenylalanine  (cytosol)
   Genes: (WP_001018194.1 or BB95_RS22125) or BB95_RS00595 or BB95_RS09335 or BB95_RS18035 or BB95_RS21680 or (BB95_RS26530 or BB95_RS26525) or (WP_000133587.1 or BB95_RS08710) or (BB95_RS26525 or BB95_RS00350 or BB95_RS26530)

16. Hydrolysis of Prolylglycine, EC 3.4.13.18
   Glycylproline + H2O <-> Glycine + L-proline  (cytosol)
   Genes: (WP_001018194.1 or BB95_RS22125) or BB95_RS00595 or BB95_RS09335 or BB95_RS18035 or BB95_RS21680 or (BB95_RS26525 or BB95_RS26530) or (BB95_RS08710 or WP_000133587.1) or (BB95_RS00350 or BB95_RS26525 or BB95_RS26530)

17. Hydrolysis of Glycyl-L-tyrosine, EC 3.4.11.23
   Glycyl-L-tyrosine + H2O <-> Glycine + L-tyrosine  (cytosol)
   Genes: (BB95_RS22125 or WP_001018194.1) or BB95_RS00595 or BB95_RS09335 or BB95_RS18035 or BB95_RS21680 or (BB95_RS26530 or BB95_RS26525) or (BB95_RS08710 or WP_000133587.1) or (BB95_RS26530 or BB95_RS00350 or BB95_RS26525)

18. Gly-Cys aminopeptidase
   Gly-Cys + H2O -> L-cysteine + Glycine  (cytosol)
   Genes: (WP_001018194.1 or BB95_RS22125) or BB95_RS00595 or BB95_RS09335 or BB95_RS18035 or BB95_RS21680 or (BB95_RS26525 or BB95_RS26530) or (BB95_RS08710 or WP_000133587.1) or (BB95_RS26530 or BB95_RS26525 or BB95_RS00350)

Genes: WP_001018194.1, BB95_RS22125, BB95_RS00595, BB95_RS09335, BB95_RS18035, BB95_RS21680, BB95_RS26525, BB95_RS26530, WP_000133587.1, BB95_RS08710, BB95_RS00350

Subsystem: Peptide metabolism